Cardiolipin Biosynthesis CL(a-13:0/a-17:0/i-22:0/a-13:0)[rac] (SMP0366552)

Organism: Homo sapiens
Category: Metabolite Pathway / Metabolic

Summary:
Cardiolipin (CL) is an important component of the inner mitochondrial membrane where it constitutes about 20% of the total lipid composition. It is essential for the optimal function of numerous enzymes that are involved in mitochondrial energy metabolism (Wikipedia). Cardiolipin biosynthesis occurs mainly in the mitochondria, but there also exists an alternative synthesis route for CDP-diacylglycerol that takes place in the endoplasmic reticulum. This second route may supplement this pathway. All membrane-localized enzymes are coloured dark green in the image. First, dihydroxyacetone phosphate (or glycerone phosphate) from glycolysis is used by the cytosolic enzyme glycerol-3-phosphate dehydrogenase [NAD(+)] to synthesize sn-glycerol 3-phosphate. Second, the mitochondrial outer membrane enzyme glycerol-3-phosphate acyltransferase esterifies an acyl-group to the sn-1 position of sn-glycerol 3-phosphate to form 1-acyl-sn-glycerol 3-phosphate (lysophosphatidic acid or LPA). Third, the enzyme 1-acyl-sn-glycerol-3-phosphate acyltransferase converts LPA into phosphatidic acid (PA or 1,2-diacyl-sn-glycerol 3-phosphate) by esterifying an acyl-group to the sn-2 position of the glycerol backbone. PA is then transferred to the inner mitochondrial membrane to continue cardiolipin synthesis. Fourth, magnesium-dependent phosphatidate cytidylyltransferase catalyzes the conversion of PA into CDP-diacylglycerol. Fifth, CDP-diacylglycerol--glycerol-3-phosphate 3-phosphatidyltransferase synthesizes phosphatidylglycerophosphate (PGP). Sixth, phosphatidylglycerophosphatase and protein-tyrosine phosphatase dephosphorylates PGP to form phosphatidylglycerol (PG). Last, cardiolipin synthase catalyzes the synthesis of cardiolipin by transferring a phosphatidyl group from a second CDP-diacylglycerol to PG. It requires a divalent metal cation cofactor.

Proteins:
Glycerol-3-phosphate dehydrogenase [NAD(+)], cytoplasmic (GPD1, P21695); 1-Acyl-sn-glycerol-3-phosphate acyltransferase epsilon (AGPAT5, Q9NUQ2); Phosphatidate cytidylyltransferase 2 (CDS2, O95674); CDP-diacylglycerol--glycerol-3-phosphate 3-phosphatidyltransferase, mitochondrial (PGS1, Q32NB8); Phosphatidylglycerophosphatase and protein-tyrosine phosphatase 1 (PTPMT1, Q8WUK0); Cardiolipin synthase (CRLS1, Q9UJA2); Glycerol-3-phosphate acyltransferase

Genes in the diagram:
GPAM

Metabolites:
Anteisoheptadecanoyl-CoA; Anteisotridecanoyl-CoA; CDP-DG(a-13:0/a-17:0); CDP-DG(i-22:0/a-13:0); Coenzyme A; Cytidine monophosphate; Cytidine triphosphate; Dihydroxyacetone phosphate; Glycerol 3-phosphate; Hydrogen Ion; LysoPA(a-13:0/0:0); NAD; NADH; PA(a-13:0/a-17:0); PG(16:0/16:0); PGP(a-13:0/a-17:0); Phosphate; Pyrophosphate; Water

Reactions among these elements:
1. Dihydroxyacetone phosphate + NADH => Glycerol 3-phosphate + NAD; enzyme: Glycerol-3-phosphate dehydrogenase [NAD(+)], cytoplasmic (GPD1)
2. Anteisotridecanoyl-CoA + Glycerol 3-phosphate => Coenzyme A + LysoPA(a-13:0/0:0); enzyme: Glycerol-3-phosphate acyltransferase (GPAM)
3. LysoPA(a-13:0/0:0) + Anteisoheptadecanoyl-CoA => PA(a-13:0/a-17:0) + Coenzyme A; enzyme: 1-Acyl-sn-glycerol-3-phosphate acyltransferase epsilon (AGPAT5)
4. Cytidine triphosphate + PA(a-13:0/a-17:0) => Pyrophosphate + CDP-DG(a-13:0/a-17:0); enzyme: Phosphatidate cytidylyltransferase 2 (CDS2)
5. CDP-DG(a-13:0/a-17:0) + Glycerol 3-phosphate => PGP(a-13:0/a-17:0) + Cytidine monophosphate; enzyme: CDP-diacylglycerol--glycerol-3-phosphate 3-phosphatidyltransferase, mitochondrial (PGS1)

References:
PMID 16678169, PMID 21173190, PMID 22409430, PMID 16460752, PMID 24549054, PMID 7772607, PMID 14702039, PMID 17974005